KBase model GCF_000024005.1: Starch and sucrose metabolism
Organism: Chitinophaga pinensis DSM 2588
12 reactions and 17 genes.
The model file names no subsystems; reactions are grouped by the subsystem or pathway that their identifiers have in BiGG, VMH, KEGG or MetaCyc, so a group may be only a fragment of its pathway.

1. ATP:alpha-D-glucose-1-phosphate adenylyltransferase (rxn00695_c0), EC 2.7.7.27
   ATP + Glucose-1-phosphate ⇌ PPi + ADPglucose  (cytosol)
   Genes: CPIN_RS23430
   KEGG R00948

2. cellobiose glucohydrolase (rxn00020_c0), EC 3.2.1.21
   H2O + CELB → 2 beta-D-Glucose  (cytosol)
   Genes: (CPIN_RS14275 and CPIN_RS09245 and CPIN_RS01595) or (CPIN_RS09140 and CPIN_RS31060)
   KEGG R06092

3. Trehalose-6-phosphate phosphohydrolase (rxn02004_c0), EC 3.1.3.12
   H2O + Trehalose 6-phosphate → Phosphate + TRHL  (cytosol)
   Genes: CPIN_RS19975
   KEGG R06228

4. Maltose alpha-D-glucosylmutase (rxn01134_c0), EC 5.4.99.16
   Maltose ⇌ TRHL  (cytosol)
   Genes: CPIN_RS27920
   KEGG R06218

5. alpha,alpha-Trehalose:orthophosphate beta-D-glucosyltransferase (rxn01966_c0), EC 2.4.1.64
   Phosphate + TRHL ⇌ D-Glucose + beta-D-Glucose 1-phosphate  (cytosol)
   Genes: CPIN_RS25225
   KEGG R06053

6. Maltose:phosphate 1-beta-D-glucosyltransferase (rxn01132_c0), EC 2.4.1.8
   Phosphate + Maltose ⇌ D-Glucose + beta-D-Glucose 1-phosphate  (cytosol)
   Genes: CPIN_RS25225
   KEGG R06040

7. Maltodextrin glucosidase (maltotriose) (rxn05746_c0), EC 2.4.1.8, 3.2.1.20
   H2O + Amylotriose ⇌ D-Glucose + Maltose  (cytosol)
   Genes: CPIN_RS12845

8. alpha,alpha-Trehalose glucohydrolase (rxn00007_c0), EC 3.2.1.28
   H2O + TRHL ⇌ 2 D-Glucose  (cytosol)
   Genes: CPIN_RS25140
   KEGG R06103

9. maltose glucohydrolase (rxn00022_c0), EC 3.2.1.20
   H2O + Maltose → 2 D-Glucose  (cytosol)
   Genes: CPIN_RS12845 or (CPIN_RS28540 and CPIN_RS27450 and CPIN_RS26780)
   KEGG R06084

10. beta-D-Glucose 1-phosphate 1,6-phosphomutase (rxn01967_c0), EC 5.4.2.6
   beta-D-Glucose 1-phosphate ⇌ beta-D-Glucose 6-phosphate  (cytosol)
   Genes: CPIN_RS25230 and CPIN_RS19835
   KEGG R02728

11. Sucrose 6-phosphate fructohydrolase (rxn02760_c0), EC 3.2.1.26
   H2O + 6-Phosphosucrose ⇌ D-glucose-6-phosphate + D-Fructose  (cytosol)
   Genes: CPIN_RS16240
   KEGG R03921

12. cellobiose glucohydrolase (rxn00222_c0), EC 3.2.1.21, 3.2.1.74
   H2O + CELB → 2 D-Glucose  (cytosol)
   Genes: CPIN_RS09245 and CPIN_RS14275 and CPIN_RS01595
   KEGG R06104

Genes: CPIN_RS12845, CPIN_RS28540, CPIN_RS27450, CPIN_RS26780, CPIN_RS27920, CPIN_RS23430, CPIN_RS25225, CPIN_RS14275, CPIN_RS09245, CPIN_RS01595, CPIN_RS09140, CPIN_RS31060, CPIN_RS19975, CPIN_RS25230, CPIN_RS19835, CPIN_RS16240, CPIN_RS25140